# Metabolic pathways - Stenotrophomonas maltophilia R551-3 (part 2 of 7)
KEGG pathway smt01100
Organism: Stenotrophomonas maltophilia R551-3 (Prokaryotes > Bacteria > other Gammaproteobacteria > Stenotrophomonas)
Derived from the reference map by orthology, which does not show that the pathway is active here.

Valine/isoleucine biosynthesis, pyruvate => valine / 2-oxobutanoate => isoleucine (module M00019, complete in this genome)
Step 5: 3-Methyl-2-oxobutanoic acid <=> L-Valine. L-Valine + 2-Oxoglutarate <=> 3-Methyl-2-oxobutanoic acid + L-Glutamate (R01214, EC 2.6.1.42). Catalysed by branched-chain amino acid aminotransferase: Smal_0708.
Step 6: New starting compound: 2-Oxobutanoate <=> (S)-2-Aceto-2-hydroxybutanoate. Pyruvate + 2-Oxobutanoate <=> (S)-2-Aceto-2-hydroxybutanoate + CO2 (R08648, EC 2.2.1.6). Catalysed by acetolactate synthase I/II/III large subunit: Smal_1826, Smal_3329; acetolactate synthase II small subunit: Smal_3330.
Step 7: (S)-2-Aceto-2-hydroxybutanoate <=> (R)-3-Hydroxy-3-methyl-2-oxopentanoate (R05069, EC 1.1.1.86). Catalysed by ketol-acid reductoisomerase: Smal_3328.
Step 8: (R)-3-Hydroxy-3-methyl-2-oxopentanoate => (R)-2,3-Dihydroxy-3-methylpentanoate. (R)-2,3-Dihydroxy-3-methylpentanoate + NADP+ <=> (R)-3-Hydroxy-3-methyl-2-oxopentanoate + NADPH + H+ (R05068, EC 1.1.1.86). Catalysed by ketol-acid reductoisomerase: Smal_3328.
Step 9: (R)-2,3-Dihydroxy-3-methylpentanoate <=> (S)-3-Methyl-2-oxopentanoic acid. (R)-2,3-Dihydroxy-3-methylpentanoate <=> (S)-3-Methyl-2-oxopentanoic acid + H2O (R05070, EC 4.2.1.9). Catalysed by dihydroxy-acid dehydratase: Smal_3851.
Step 10: (S)-3-Methyl-2-oxopentanoic acid <=> L-Isoleucine. L-Isoleucine + 2-Oxoglutarate <=> (S)-3-Methyl-2-oxopentanoic acid + L-Glutamate (R02199, EC 2.6.1.42). Catalysed by branched-chain amino acid aminotransferase: Smal_0708.

Heme biosynthesis, plants and bacteria, glutamate => heme (module M00121, complete in this genome)
Step 1: L-Glutamate <=> L-Glutamyl-tRNA(Glu). tRNA(Glu) + L-Glutamate + ATP <=> L-Glutamyl-tRNA(Glu) + Diphosphate + AMP (R05578, EC 6.1.1.17). Catalysed by glutamyl-tRNA synthetase: Smal_1209.
Step 2: L-Glutamyl-tRNA(Glu) <=> (S)-4-Amino-5-oxopentanoate. L-Glutamyl-tRNA(Glu) + NADPH + H+ <=> (S)-4-Amino-5-oxopentanoate + tRNA(Glu) + NADP+ (R04109, EC 1.2.1.70). Catalysed by glutamyl-tRNA reductase: Smal_0722.
Step 3: (S)-4-Amino-5-oxopentanoate <=> 5-Aminolevulinate. 5-Aminolevulinate <=> (S)-4-Amino-5-oxopentanoate (R02272, EC 5.4.3.8). Catalysed by glutamate-1-semialdehyde 2,1-aminomutase: Smal_3288.
Step 4: 5-Aminolevulinate <=> Porphobilinogen. 2 5-Aminolevulinate <=> Porphobilinogen + 2 H2O (R00036, EC 4.2.1.24). Catalysed by porphobilinogen synthase: Smal_3859.
Step 5: Porphobilinogen <=> Hydroxymethylbilane. 4 Porphobilinogen + H2O <=> Hydroxymethylbilane + 4 Ammonia (R00084, EC 2.5.1.61). Catalysed by hydroxymethylbilane synthase: Smal_3530.
Step 6: Hydroxymethylbilane <=> Uroporphyrinogen III. Hydroxymethylbilane <=> Uroporphyrinogen III + H2O (R03165, EC 4.2.1.75). Catalysed by uroporphyrinogen-III synthase: Smal_0131.
Step 7: Uroporphyrinogen III <=> Coproporphyrinogen III. Uroporphyrinogen III <=> Coproporphyrinogen III + 4 CO2 (R03197, EC 4.1.1.37). Catalysed by uroporphyrinogen decarboxylase: Smal_3039.
Step 8: Coproporphyrinogen III <=> Protoporphyrinogen IX. Coproporphyrinogen III + Oxygen <=> Protoporphyrinogen IX + 2 CO2 + 2 H2O (R03220, EC 1.3.3.3). Catalysed by coproporphyrinogen III oxidase: Smal_3938. Alternatively: Coproporphyrinogen III + 2 S-Adenosyl-L-methionine <=> Protoporphyrinogen IX + 2 CO2 + 2 L-Methionine + 2 5'-Deoxyadenosine (R06895, EC 1.3.98.3). Catalysed by oxygen-independent coproporphyrinogen III oxidase: Smal_1429, Smal_2230.
Step 9: Protoporphyrinogen IX <=> Protoporphyrin. Protoporphyrinogen IX + 3 Acceptor <=> Protoporphyrin + 3 Reduced acceptor (R12605, EC 1.3.99.-). Catalysed by protoporphyrinogen IX oxidase: Smal_1248.
Step 10: Protoporphyrin <=> Heme. Protoporphyrin + Fe2+ <=> Heme + 2 H+ (R00310, EC 4.98.1.1). Catalysed by protoporphyrin/coproporphyrin ferrochelatase: Smal_3991.

Histidine biosynthesis, PRPP => histidine (module M00026, complete in this genome)
Step 1: 5-Phospho-alpha-D-ribose 1-diphosphate <=> 1-(5-Phospho-D-ribosyl)-ATP. 1-(5-Phospho-D-ribosyl)-ATP + Diphosphate <=> ATP + 5-Phospho-alpha-D-ribose 1-diphosphate (R01071, EC 2.4.2.17). Catalysed by ATP phosphoribosyltransferase: Smal_1756.
Step 2: 1-(5-Phospho-D-ribosyl)-ATP <=> Phosphoribosyl-AMP. 1-(5-Phospho-D-ribosyl)-ATP + H2O <=> Phosphoribosyl-AMP + Diphosphate (R04035, EC 3.6.1.31). Catalysed by phosphoribosyl-AMP cyclohydrolase / phosphoribosyl-ATP pyrophosphohydrolase: Smal_1763.
Step 3: Phosphoribosyl-AMP <=> 5-(5-Phospho-D-ribosylaminoformimino)-1-(5-phosphoribosyl)-imidazole-4-carboxamide. Phosphoribosyl-AMP + H2O <=> 5-(5-Phospho-D-ribosylaminoformimino)-1-(5-phosphoribosyl)-imidazole-4-carboxamide (R04037, EC 3.5.4.19). Catalysed by phosphoribosyl-AMP cyclohydrolase / phosphoribosyl-ATP pyrophosphohydrolase: Smal_1763.
Step 4: 5-(5-Phospho-D-ribosylaminoformimino)-1-(5-phosphoribosyl)-imidazole-4-carboxamide <=> N-(5'-Phospho-D-1'-ribulosylformimino)-5-amino-1-(5''-phospho-D-ribosyl)-4-imidazolecarboxamide (R04640, EC 5.3.1.16). Catalysed by phosphoribosylformimino-5-aminoimidazole carboxamide ribotide isomerase: Smal_1761.
Step 5: N-(5'-Phospho-D-1'-ribulosylformimino)-5-amino-1-(5''-phospho-D-ribosyl)-4-imidazolecarboxamide <=> D-erythro-1-(Imidazol-4-yl)glycerol 3-phosphate. N-(5'-Phospho-D-1'-ribulosylformimino)-5-amino-1-(5''-phospho-D-ribosyl)-4-imidazolecarboxamide + L-Glutamine <=> D-erythro-1-(Imidazol-4-yl)glycerol 3-phosphate + 1-(5'-Phosphoribosyl)-5-amino-4-imidazolecarboxamide + L-Glutamate (R04558, EC 4.3.2.10). Catalysed by imidazole glycerol-phosphate synthase subunit HisF: Smal_1762; imidazole glycerol-phosphate synthase subunit HisH: Smal_1760.
Step 6: D-erythro-1-(Imidazol-4-yl)glycerol 3-phosphate <=> 3-(Imidazol-4-yl)-2-oxopropyl phosphate. D-erythro-1-(Imidazol-4-yl)glycerol 3-phosphate <=> 3-(Imidazol-4-yl)-2-oxopropyl phosphate + H2O (R03457, EC 4.2.1.19). Catalysed by imidazoleglycerol-phosphate dehydratase / histidinol-phosphatase: Smal_1759.
Step 7: 3-(Imidazol-4-yl)-2-oxopropyl phosphate <=> L-Histidinol phosphate. L-Histidinol phosphate + 2-Oxoglutarate <=> 3-(Imidazol-4-yl)-2-oxopropyl phosphate + L-Glutamate (R03243, EC 2.6.1.9). Catalysed by histidinol-phosphate aminotransferase: Smal_1758, Smal_2584.
Step 8: L-Histidinol phosphate <=> L-Histidinol. L-Histidinol phosphate + H2O <=> L-Histidinol + Orthophosphate (R03013, EC 3.1.3.15). Catalysed by imidazoleglycerol-phosphate dehydratase / histidinol-phosphatase: Smal_1759.
Step 9: L-Histidinol <=> L-Histidinal. L-Histidinol + NAD+ <=> L-Histidinal + NADH + H+ (R03012, EC 1.1.1.23). Catalysed by histidinol dehydrogenase: Smal_1757.
Step 10: L-Histidinal <=> L-Histidine. L-Histidinal + H2O + NAD+ <=> L-Histidine + NADH + H+ (R01163, EC 1.1.1.23). Catalysed by histidinol dehydrogenase: Smal_1757.

Methionine salvage pathway (module M00034, complete in this genome)
Step 1: L-Methionine <=> S-Adenosyl-L-methionine. Orthophosphate + Diphosphate + S-Adenosyl-L-methionine <=> ATP + L-Methionine + H2O (R00177, EC 2.5.1.6). Catalysed by S-adenosylmethionine synthetase: Smal_0630.
Step 2: S-Adenosyl-L-methionine <=> S-Adenosylmethioninamine. S-Adenosyl-L-methionine + H+ <=> S-Adenosylmethioninamine + CO2 (R00178, EC 4.1.1.50). Catalysed by S-adenosylmethionine decarboxylase: Smal_3714.
Step 3: S-Adenosylmethioninamine <=> 5'-Methylthioadenosine. S-Adenosylmethioninamine + Putrescine <=> 5'-Methylthioadenosine + Spermidine (R01920, EC 2.5.1.16). Catalysed by spermidine synthase: Smal_3769.
Step 4: 5'-Methylthioadenosine <=> 5-Methylthio-D-ribose. Reaction R01401. No gene is listed for this step.
Step 5: 5-Methylthio-D-ribose <=> S-Methyl-5-thio-D-ribose 1-phosphate. Reaction R04143. No gene is listed for this step.
* Alternative to steps 4-5: 5'-Methylthioadenosine <=> S-Methyl-5-thio-D-ribose 1-phosphate. 5'-Methylthioadenosine + Orthophosphate <=> Adenine + S-Methyl-5-thio-D-ribose 1-phosphate (R01402, EC 2.4.2.28). Catalysed by purine-nucleoside/S-methyl-5'-thioadenosine phosphorylase / adenosine deaminase: Smal_3158.
Step 6: S-Methyl-5-thio-D-ribose 1-phosphate <=> S-Methyl-5-thio-D-ribulose 1-phosphate (R04420, EC 5.3.1.23). Catalysed by methylthioribose-1-phosphate isomerase: Smal_2579.
Step 7: S-Methyl-5-thio-D-ribulose 1-phosphate <=> 2,3-Diketo-5-methylthiopentyl-1-phosphate. S-Methyl-5-thio-D-ribulose 1-phosphate <=> 2,3-Diketo-5-methylthiopentyl-1-phosphate + H2O (R07392, EC 4.2.1.109). Catalysed by methylthioribulose-1-phosphate dehydratase: Smal_1782.
Step 8: 2,3-Diketo-5-methylthiopentyl-1-phosphate <=> 2-Hydroxy-3-keto-5-methylthiopentenyl-1-phosphate. Reaction R07393. No gene is listed for this step.
Step 9: 2-Hydroxy-3-keto-5-methylthiopentenyl-1-phosphate <=> 1,2-Dihydroxy-5-(methylthio)pent-1-en-3-one. 2-Hydroxy-3-keto-5-methylthiopentenyl-1-phosphate + H2O <=> 1,2-Dihydroxy-5-(methylthio)pent-1-en-3-one + Orthophosphate (R07394, EC 3.1.3.87). Catalysed by 2-hydroxy-3-keto-5-methylthiopentenyl-1-phosphate phosphatase: Smal_1184.
* Alternative to steps 8-9: 2,3-Diketo-5-methylthiopentyl-1-phosphate <=> 1,2-Dihydroxy-5-(methylthio)pent-1-en-3-one. 2,3-Diketo-5-methylthiopentyl-1-phosphate + H2O <=> 1,2-Dihydroxy-5-(methylthio)pent-1-en-3-one + Orthophosphate (R07395, EC 3.1.3.77). Catalysed by enolase-phosphatase E1: Smal_1780.
Step 10: 1,2-Dihydroxy-5-(methylthio)pent-1-en-3-one <=> 4-Methylthio-2-oxobutanoic acid. 1,2-Dihydroxy-5-(methylthio)pent-1-en-3-one + Oxygen <=> 4-Methylthio-2-oxobutanoic acid + Formate (R07364, EC 1.13.11.54). Catalysed by 1,2-dihydroxy-3-keto-5-methylthiopentene dioxygenase: Smal_1781.
Step 11: 4-Methylthio-2-oxobutanoic acid <=> L-Methionine. 4-Methylthio-2-oxobutanoic acid + L-Glutamate <=> L-Methionine + 2-Oxoglutarate (R07396, EC 2.6.1.57). Catalysed by aromatic-amino-acid transaminase: Smal_0021.

Glycolysis (Embden-Meyerhof pathway), glucose => pyruvate (module M00001, complete in this genome)
Step 1: alpha-D-Glucose <=> alpha-D-Glucose 6-phosphate. ATP + alpha-D-Glucose <=> ADP + alpha-D-Glucose 6-phosphate (R01786, EC 2.7.1.2). Catalysed by glucokinase: Smal_1530, Smal_1766, Smal_3425.
Step 2: alpha-D-Glucose 6-phosphate <=> D-Fructose 6-phosphate. Reaction R13199 (Smal_1521), as in step 9 of module M00004.
Step 3: D-Fructose 6-phosphate <=> D-Fructose 1,6-bisphosphate. ATP + D-Fructose 6-phosphate <=> ADP + D-Fructose 1,6-bisphosphate (R00756, EC 2.7.1.11). Catalysed by ATP-dependent phosphofructokinase / diphosphate-dependent phosphofructokinase: Smal_3303.
Step 4: D-Fructose 1,6-bisphosphate <=> Glycerone phosphate + D-Glyceraldehyde 3-phosphate (R01068, EC 4.1.2.13). Catalysed by fructose-bisphosphate aldolase, class I: Smal_3213.
Step 5: Glycerone phosphate <=> D-Glyceraldehyde 3-phosphate. D-Glyceraldehyde 3-phosphate <=> Glycerone phosphate (R01015, EC 5.3.1.1). Catalysed by triosephosphate isomerase (TIM): Smal_2833.
Step 6: D-Glyceraldehyde 3-phosphate <=> 3-Phospho-D-glyceroyl phosphate. D-Glyceraldehyde 3-phosphate + Orthophosphate + NAD+ <=> 3-Phospho-D-glyceroyl phosphate + NADH + H+ (R01061, EC 1.2.1.12). Catalysed by glyceraldehyde 3-phosphate dehydrogenase (phosphorylating): Smal_3219.
Step 7: 3-Phospho-D-glyceroyl phosphate <=> 3-Phospho-D-glycerate. ATP + 3-Phospho-D-glycerate <=> ADP + 3-Phospho-D-glyceroyl phosphate (R01512, EC 2.7.2.3). Catalysed by phosphoglycerate kinase: Smal_3216.
Step 8: 3-Phospho-D-glycerate <=> 2-Phospho-D-glycerate. 2-Phospho-D-glycerate <=> 3-Phospho-D-glycerate (R01518, EC 5.4.2.11). Catalysed by 2,3-bisphosphoglycerate-dependent phosphoglycerate mutase: Smal_1198.
Step 9: 2-Phospho-D-glycerate <=> Phosphoenolpyruvate. 2-Phospho-D-glycerate <=> Phosphoenolpyruvate + H2O (R00658, EC 4.2.1.11). Catalysed by enolase 1/2/3: Smal_1452.
Step 10: Phosphoenolpyruvate <=> Pyruvate. ATP + Pyruvate <=> ADP + Phosphoenolpyruvate (R00200, EC 2.7.1.40). Catalysed by pyruvate kinase: Smal_3214.

Lysine biosynthesis, succinyl-DAP pathway, aspartate => lysine (module M00016, complete in this genome)
Step 1: L-Aspartate <=> 4-Phospho-L-aspartate. ATP + L-Aspartate <=> ADP + 4-Phospho-L-aspartate (R00480, EC 2.7.2.4). Catalysed by bifunctional aspartokinase / homoserine dehydrogenase 1: Smal_1749; bifunctional diaminopimelate decarboxylase / aspartate kinase: Smal_1011.
Step 2: 4-Phospho-L-aspartate <=> L-Aspartate 4-semialdehyde. L-Aspartate 4-semialdehyde + Orthophosphate + NADP+ <=> 4-Phospho-L-aspartate + NADPH + H+ (R02291, EC 1.2.1.11). Catalysed by aspartate-semialdehyde dehydrogenase: Smal_2854.
Step 3: L-Aspartate 4-semialdehyde <=> (2S,4S)-4-Hydroxy-2,3,4,5-tetrahydrodipicolinate. L-Aspartate 4-semialdehyde + Pyruvate <=> (2S,4S)-4-Hydroxy-2,3,4,5-tetrahydrodipicolinate + H2O (R10147, EC 4.3.3.7). Catalysed by 4-hydroxy-tetrahydrodipicolinate synthase: Smal_1511, Smal_1729.
Step 4: (2S,4S)-4-Hydroxy-2,3,4,5-tetrahydrodipicolinate <=> 2,3,4,5-Tetrahydrodipicolinate. 2,3,4,5-Tetrahydrodipicolinate + NAD+ + H2O <=> (2S,4S)-4-Hydroxy-2,3,4,5-tetrahydrodipicolinate + NADH + H+ (R04198, EC 1.17.1.8). Catalysed by 4-hydroxy-tetrahydrodipicolinate reductase: Smal_1810. Alternatively: 2,3,4,5-Tetrahydrodipicolinate + NADP+ + H2O <=> (2S,4S)-4-Hydroxy-2,3,4,5-tetrahydrodipicolinate + NADPH + H+ (R04199, EC 1.17.1.8). Catalysed by 4-hydroxy-tetrahydrodipicolinate reductase: Smal_1810.
Step 5: 2,3,4,5-Tetrahydrodipicolinate <=> N-Succinyl-2-L-amino-6-oxoheptanedioate. Succinyl-CoA + 2,3,4,5-Tetrahydrodipicolinate + H2O <=> CoA + N-Succinyl-2-L-amino-6-oxoheptanedioate (R04365, EC 2.3.1.117). Catalysed by 2,3,4,5-tetrahydropyridine-2,6-dicarboxylate N-succinyltransferase: Smal_1275.
Step 6: N-Succinyl-2-L-amino-6-oxoheptanedioate <=> N-Succinyl-LL-2,6-diaminoheptanedioate. N-Succinyl-LL-2,6-diaminoheptanedioate + 2-Oxoglutarate <=> N-Succinyl-2-L-amino-6-oxoheptanedioate + L-Glutamate (R04475, EC 2.6.1.17). Catalysed by acetylornithine/N-succinyldiaminopimelate aminotransferase: Smal_3291.
Step 7: N-Succinyl-LL-2,6-diaminoheptanedioate <=> LL-2,6-Diaminoheptanedioate. N-Succinyl-LL-2,6-diaminoheptanedioate + H2O <=> Succinate + LL-2,6-Diaminoheptanedioate (R02734, EC 3.5.1.18). Catalysed by succinyl-diaminopimelate desuccinylase: Smal_1278.
Step 8: LL-2,6-Diaminoheptanedioate <=> meso-2,6-Diaminoheptanedioate (R02735, EC 5.1.1.7). Catalysed by diaminopimelate epimerase: Smal_3476.
Step 9: meso-2,6-Diaminoheptanedioate <=> L-Lysine. meso-2,6-Diaminoheptanedioate <=> L-Lysine + CO2 (R00451, EC 4.1.1.20). Catalysed by bifunctional diaminopimelate decarboxylase / aspartate kinase: Smal_1011.

Methylcitrate cycle (module M00982, complete in this genome)
Step 1: Oxaloacetate + Propanoyl-CoA <=> 2-Methylcitrate. 2-Methylcitrate + CoA <=> Propanoyl-CoA + Oxaloacetate + H2O (R00931, EC 2.3.3.5). Catalysed by 2-methylcitrate synthase: Smal_3029.
Step 2: 2-Methylcitrate <=> 2-Methyl-trans-aconitate. 2-Methylcitrate <=> 2-Methyl-trans-aconitate + H2O (R11263, EC 4.2.1.117). Catalysed by 2-methylcitrate dehydratase (2-methyl-trans-aconitate forming): Smal_3028.
Step 3: 2-Methyl-trans-aconitate <=> (Z)-But-2-ene-1,2,3-tricarboxylate (R11264, EC 5.3.3.-). Catalysed by 2-methylaconitate isomerase: Smal_3025.
* Alternative to steps 2-3: 2-Methylcitrate <=> (Z)-But-2-ene-1,2,3-tricarboxylate. 2-Methylcitrate <=> (Z)-But-2-ene-1,2,3-tricarboxylate + H2O (R04424, EC 4.2.1.79). Catalysed by 2-methylcitrate dehydratase: Smal_3024.
Step 4: (Z)-But-2-ene-1,2,3-tricarboxylate <=> (2S,3R)-3-Hydroxybutane-1,2,3-tricarboxylate. (2S,3R)-3-Hydroxybutane-1,2,3-tricarboxylate <=> (Z)-But-2-ene-1,2,3-tricarboxylate + H2O (R04425, EC 4.2.1.99). Catalysed by aconitate hydratase 2 / 2-methylisocitrate dehydratase: Smal_1839; aconitate hydratase A / 2-methylisocitrate dehydratase: Smal_1836.
Step 5: (2S,3R)-3-Hydroxybutane-1,2,3-tricarboxylate <=> Succinate. (2S,3R)-3-Hydroxybutane-1,2,3-tricarboxylate <=> Pyruvate + Succinate (R00409, EC 4.1.3.30). Catalysed by isocitrate/methylisocitrate lyase: Smal_0189; methylisocitrate lyase: Smal_3030.
Step 6: Succinate <=> Fumarate. Reaction R02164 (Smal_1537, Smal_1538, Smal_1535, Smal_1536), as in step 8 of module M00009.
Step 7: Fumarate <=> (S)-Malate. Reaction R01082 (Smal_2655, Smal_2626), as in step 9 of module M00009.
Step 8: (S)-Malate <=> Oxaloacetate. Reaction R00342 (Smal_0790), as in step 10 of module M00009. Alternatively: Reaction R00361 (Smal_1083), as in step 10 of module M00009.

Riboflavin biosynthesis, plants and bacteria, GTP => riboflavin/FMN/FAD (module M00125, complete in this genome)
Step 1: GTP <=> 2,5-Diamino-6-(5-phospho-D-ribosylamino)pyrimidin-4(3H)-one. GTP + 4 H2O <=> Formate + 2,5-Diamino-6-(5-phospho-D-ribosylamino)pyrimidin-4(3H)-one + 2 Orthophosphate (R00425, EC 3.5.4.25). Catalysed by GTP cyclohydrolase II: Smal_3575; 3,4-dihydroxy 2-butanone 4-phosphate synthase / GTP cyclohydrolase II: Smal_0582.
Step 2: 2,5-Diamino-6-(5-phospho-D-ribosylamino)pyrimidin-4(3H)-one <=> 5-Amino-6-(5'-phosphoribosylamino)uracil. 2,5-Diamino-6-(5-phospho-D-ribosylamino)pyrimidin-4(3H)-one + H2O <=> 5-Amino-6-(5'-phosphoribosylamino)uracil + Ammonia (R03459, EC 3.5.4.26). Catalysed by diaminohydroxyphosphoribosylaminopyrimidine deaminase / 5-amino-6-(5-phosphoribosylamino)uracil reductase: Smal_0577.
Step 3: 5-Amino-6-(5'-phosphoribosylamino)uracil <=> 5-Amino-6-(5'-phospho-D-ribitylamino)uracil. 5-Amino-6-(5'-phospho-D-ribitylamino)uracil + NADP+ <=> 5-Amino-6-(5'-phosphoribosylamino)uracil + NADPH + H+ (R03458, EC 1.1.1.193). Catalysed by diaminohydroxyphosphoribosylaminopyrimidine deaminase / 5-amino-6-(5-phosphoribosylamino)uracil reductase: Smal_0577.
Step 4: 5-Amino-6-(5'-phospho-D-ribitylamino)uracil <=> 5-Amino-6-(1-D-ribitylamino)uracil. 5-Amino-6-(5'-phospho-D-ribitylamino)uracil + H2O <=> 5-Amino-6-(1-D-ribitylamino)uracil + Orthophosphate (R07280, EC 3.1.3.104). Catalysed by FMN hydrolase / 5-amino-6-(5-phospho-D-ribitylamino)uracil phosphatase: Smal_0262.
Step 5: New starting compound: D-Ribulose 5-phosphate <=> L-3,4-Dihydroxybutan-2-one 4-phosphate. D-Ribulose 5-phosphate <=> L-3,4-Dihydroxybutan-2-one 4-phosphate + Formate (R07281, EC 4.1.99.12). Catalysed by 3,4-dihydroxy 2-butanone 4-phosphate synthase / GTP cyclohydrolase II: Smal_0582.
Step 6: 5-Amino-6-(1-D-ribitylamino)uracil + L-3,4-Dihydroxybutan-2-one 4-phosphate <=> 6,7-Dimethyl-8-(D-ribityl)lumazine. 5-Amino-6-(1-D-ribitylamino)uracil + L-3,4-Dihydroxybutan-2-one 4-phosphate <=> 6,7-Dimethyl-8-(D-ribityl)lumazine + 2 H2O + Orthophosphate (R04457, EC 2.5.1.78). Catalysed by 6,7-dimethyl-8-ribityllumazine synthase: Smal_0583.
Step 7: 6,7-Dimethyl-8-(D-ribityl)lumazine <=> Riboflavin. 2 6,7-Dimethyl-8-(D-ribityl)lumazine <=> Riboflavin + 5-Amino-6-(1-D-ribitylamino)uracil (R00066, EC 2.5.1.9). Catalysed by riboflavin synthase: Smal_0581.
Step 8: Riboflavin <=> FMN. ATP + Riboflavin <=> ADP + FMN (R00549, EC 2.7.1.26). Catalysed by riboflavin kinase / FMN adenylyltransferase: Smal_1124.
Step 9: FMN <=> FAD. ATP + FMN <=> Diphosphate + FAD (R00161, EC 2.7.7.2). Catalysed by riboflavin kinase / FMN adenylyltransferase: Smal_1124.

Leucine degradation, leucine => acetoacetate + acetyl-CoA (module M00036, complete in this genome)
Step 1: L-Leucine <=> 4-Methyl-2-oxopentanoate. L-Leucine + 2-Oxoglutarate <=> 4-Methyl-2-oxopentanoate + L-Glutamate (R01090, EC 2.6.1.42). Catalysed by branched-chain amino acid aminotransferase: Smal_0708.
Step 2: 4-Methyl-2-oxopentanoate + Enzyme N6-(lipoyl)lysine => [Dihydrolipoyllysine-residue (2-methylpropanoyl)transferase] S-(3-methylbutanoyl)dihydrolipoyllysine. 4-Methyl-2-oxopentanoate + Thiamin diphosphate <=> 3-Methyl-1-hydroxybutyl-ThPP + CO2 (R07601, EC 1.2.4.4). Catalysed by 2-oxoisovalerate dehydrogenase E1 component subunit alpha: Smal_3746; 2-oxoisovalerate dehydrogenase E1 component subunit beta: Smal_3747; 2-oxoisovalerate dehydrogenase E1 component: Smal_2640. Then: 3-Methyl-1-hydroxybutyl-ThPP + Enzyme N6-(lipoyl)lysine <=> [Dihydrolipoyllysine-residue (2-methylpropanoyl)transferase] S-(3-methylbutanoyl)dihydrolipoyllysine + Thiamin diphosphate (R07602, EC 1.2.4.4). Catalysed by 2-oxoisovalerate dehydrogenase E1 component subunit alpha: Smal_3746; 2-oxoisovalerate dehydrogenase E1 component subunit beta: Smal_3747; 2-oxoisovalerate dehydrogenase E1 component: Smal_2640.
Step 3: [Dihydrolipoyllysine-residue (2-methylpropanoyl)transferase] S-(3-methylbutanoyl)dihydrolipoyllysine <=> 3-Methylbutanoyl-CoA + Enzyme N6-(dihydrolipoyl)lysine. 3-Methylbutanoyl-CoA + Enzyme N6-(dihydrolipoyl)lysine <=> CoA + [Dihydrolipoyllysine-residue (2-methylpropanoyl)transferase] S-(3-methylbutanoyl)dihydrolipoyllysine (R04097, EC 2.3.1.168). Catalysed by 2-oxoisovalerate dehydrogenase E2 component (dihydrolipoyl transacylase): Smal_3749.
Step 4: Enzyme N6-(dihydrolipoyl)lysine <=> Enzyme N6-(lipoyl)lysine. Reaction R07618 (Smal_2632, Smal_3520), as in step 6 of module M00009.
Step 5: From the product of step 3: 3-Methylbutanoyl-CoA <=> 3-Methylcrotonyl-CoA. 3-Methylbutanoyl-CoA + FAD <=> 3-Methylcrotonyl-CoA + FADH2 (R04095, EC 1.3.8.4). Catalysed by isovaleryl-CoA dehydrogenase: Smal_0198.
Step 6: 3-Methylcrotonyl-CoA <=> 3-Methylglutaconyl-CoA. ATP + 3-Methylcrotonyl-CoA + HCO3- <=> ADP + Orthophosphate + 3-Methylglutaconyl-CoA (R04138, EC 6.4.1.4). Catalysed by 3-methylcrotonyl-CoA carboxylase alpha subunit: Smal_0196; 3-methylcrotonyl-CoA carboxylase beta subunit: Smal_0197.
Step 7: 3-Methylglutaconyl-CoA <=> (S)-3-Hydroxy-3-methylglutaryl-CoA. (S)-3-Hydroxy-3-methylglutaryl-CoA <=> 3-Methylglutaconyl-CoA + H2O (R02085, EC 4.2.1.18). Catalysed by methylglutaconyl-CoA hydratase: Smal_1802.
Step 8: (S)-3-Hydroxy-3-methylglutaryl-CoA <=> Acetoacetate. (S)-3-Hydroxy-3-methylglutaryl-CoA <=> Acetyl-CoA + Acetoacetate (R01360, EC 4.1.3.4). Catalysed by hydroxymethylglutaryl-CoA lyase: Smal_1800.

Deoxyribonucleotide biosynthesis, ADP/GDP/CDP/UDP => dATP/dGTP/dCTP/dUTP (module M00053, complete in this genome)
Step 1: ADP <=> dADP. dADP + Thioredoxin disulfide + H2O <=> Thioredoxin + ADP (R02017, EC 1.17.4.1). Catalysed by ribonucleoside-diphosphate reductase alpha chain: Smal_0206, Smal_2296; ribonucleoside-diphosphate reductase beta chain: Smal_0207, Smal_2295.
Step 2: dADP <=> dATP. ATP + dADP <=> ADP + dATP (R01137, EC 2.7.4.6). Catalysed by nucleoside-diphosphate kinase: Smal_1656.
Step 3: New starting compound: GDP <=> dGDP. dGDP + Thioredoxin disulfide + H2O <=> GDP + Thioredoxin (R02019, EC 1.17.4.1). Catalysed by ribonucleoside-diphosphate reductase alpha chain: Smal_0206, Smal_2296; ribonucleoside-diphosphate reductase beta chain: Smal_0207, Smal_2295.
Step 4: dGDP <=> dGTP. ATP + dGDP <=> ADP + dGTP (R01857, EC 2.7.4.6). Catalysed by nucleoside-diphosphate kinase: Smal_1656.
Step 5: New starting compound: CDP <=> dCDP. dCDP + Thioredoxin disulfide + H2O <=> Thioredoxin + CDP (R02024, EC 1.17.4.1). Catalysed by ribonucleoside-diphosphate reductase alpha chain: Smal_0206, Smal_2296; ribonucleoside-diphosphate reductase beta chain: Smal_0207, Smal_2295.
Step 6: dCDP <=> dCTP. ATP + dCDP <=> ADP + dCTP (R02326, EC 2.7.4.6). Catalysed by nucleoside-diphosphate kinase: Smal_1656.
Step 7: New starting compound: UDP <=> dUDP. dUDP + Thioredoxin disulfide + H2O <=> Thioredoxin + UDP (R02018, EC 1.17.4.1). Catalysed by ribonucleoside-diphosphate reductase alpha chain: Smal_0206, Smal_2296; ribonucleoside-diphosphate reductase beta chain: Smal_0207, Smal_2295.
Step 8: dUDP <=> dUTP. ATP + dUDP <=> ADP + dUTP (R02331, EC 2.7.4.6). Catalysed by nucleoside-diphosphate kinase: Smal_1656.

Arginine biosynthesis, glutamate => acetylcitrulline => arginine (module M00845, complete in this genome)
Step 1: L-Glutamate <=> N-Acetyl-L-glutamate. Acetyl-CoA + L-Glutamate <=> CoA + N-Acetyl-L-glutamate (R00259, EC 2.3.1.1). Catalysed by bifunctional N-acetylglutamate synthase/kinase: Smal_2726.
Step 2: N-Acetyl-L-glutamate <=> N-Acetyl-L-glutamate 5-phosphate. ATP + N-Acetyl-L-glutamate <=> ADP + N-Acetyl-L-glutamate 5-phosphate (R02649, EC 2.7.2.8). Catalysed by bifunctional N-acetylglutamate synthase/kinase: Smal_2726.
Step 3: N-Acetyl-L-glutamate 5-phosphate <=> N-Acetyl-L-glutamate 5-semialdehyde. N-Acetyl-L-glutamate 5-semialdehyde + Orthophosphate + NADP+ <=> N-Acetyl-L-glutamate 5-phosphate + NADPH + H+ (R03443, EC 1.2.1.38). Catalysed by N-acetyl-gamma-glutamyl-phosphate reductase: Smal_2724.
Step 4: N-Acetyl-L-glutamate 5-semialdehyde <=> N-Acetylornithine. N-Acetylornithine + 2-Oxoglutarate <=> N-Acetyl-L-glutamate 5-semialdehyde + L-Glutamate (R02283, EC 2.6.1.11). Catalysed by acetylornithine/N-succinyldiaminopimelate aminotransferase: Smal_3291.
Step 5: N-Acetylornithine + Carbamoyl phosphate <=> N-Acetyl-L-citrulline. Carbamoyl phosphate + N-Acetylornithine <=> Orthophosphate + N-Acetyl-L-citrulline (R07245, EC 2.1.3.9). Catalysed by N-acetylornithine carbamoyltransferase: Smal_2729.
Step 6: N-Acetyl-L-citrulline <=> L-Citrulline. N-Acetyl-L-citrulline + H2O <=> Acetate + L-Citrulline (R09107, EC 3.5.1.16). Catalysed by acetylornithine deacetylase: Smal_2727.
Step 7: L-Citrulline + L-Aspartate <=> N-(L-Arginino)succinate. ATP + L-Citrulline + L-Aspartate <=> AMP + Diphosphate + N-(L-Arginino)succinate (R01954, EC 6.3.4.5). Catalysed by argininosuccinate synthase: Smal_2728.
Step 8: N-(L-Arginino)succinate <=> L-Arginine + Fumarate. N-(L-Arginino)succinate <=> Fumarate + L-Arginine (R01086, EC 4.3.2.1). Catalysed by argininosuccinate lyase: Smal_2723.

PreQ1 biosynthesis, GTP => 7-Aminomethyl-7-deazaguanine (module M00988, complete in this genome)
Step 1: GTP <=> Formamidopyrimidine nucleoside triphosphate. Reaction R00428 (Smal_4006), as in step 1 of module M00126.
Step 2: Formamidopyrimidine nucleoside triphosphate <=> 2,5-Diaminopyrimidine nucleoside triphosphate. Reaction R05046 (Smal_4006), as in step 2 of module M00126.
Step 3: 2,5-Diaminopyrimidine nucleoside triphosphate <=> 2,5-Diamino-6-(5'-triphosphoryl-3',4'-trihydroxy-2'-oxopentyl)-amino-4-oxopyrimidine. Reaction R05048 (Smal_4006), as in step 3 of module M00126.
Step 4: 2,5-Diamino-6-(5'-triphosphoryl-3',4'-trihydroxy-2'-oxopentyl)-amino-4-oxopyrimidine <=> 7,8-Dihydroneopterin 3'-triphosphate. Reaction R04639 (Smal_4006), as in step 4 of module M00126.
Step 5: 7,8-Dihydroneopterin 3'-triphosphate <=> 6-Carboxy-5,6,7,8-tetrahydropterin. 7,8-Dihydroneopterin 3'-triphosphate + H2O <=> 6-Carboxy-5,6,7,8-tetrahydropterin + Acetaldehyde + Triphosphate (R09959, EC 4.1.2.50). Catalysed by 6-pyruvoyltetrahydropterin/6-carboxytetrahydropterin synthase: Smal_0476.
Step 6: 6-Carboxy-5,6,7,8-tetrahydropterin <=> 7-Carboxy-7-carbaguanine. 6-Carboxy-5,6,7,8-tetrahydropterin <=> 7-Carboxy-7-carbaguanine + Ammonia (R10002, EC 4.3.99.3). Catalysed by 7-carboxy-7-deazaguanine synthase: Smal_3116.
Step 7: 7-Carboxy-7-carbaguanine <=> 7-Cyano-7-carbaguanine. 2 ATP + Ammonia + 7-Carboxy-7-carbaguanine <=> 2 AMP + 2 Diphosphate + 7-Cyano-7-carbaguanine (R09978, EC 6.3.4.20). Catalysed by 7-cyano-7-deazaguanine synthase: Smal_3115.
Step 8: 7-Cyano-7-carbaguanine <=> 7-Aminomethyl-7-carbaguanine. 7-Aminomethyl-7-carbaguanine + 2 NADP+ <=> 7-Cyano-7-carbaguanine + 2 NADPH + 2 H+ (R07605, EC 1.7.1.13). Catalysed by 7-cyano-7-deazaguanine reductase: Smal_3687.

Shikimate pathway, phosphoenolpyruvate + erythrose-4P => chorismate (module M00022, complete in this genome)
Step 1: Phosphoenolpyruvate + D-Erythrose 4-phosphate <=> 2-Dehydro-3-deoxy-D-arabino-heptonate 7-phosphate. Phosphoenolpyruvate + D-Erythrose 4-phosphate + H2O <=> 2-Dehydro-3-deoxy-D-arabino-heptonate 7-phosphate + Orthophosphate (R01826, EC 2.5.1.54). Catalysed by 3-deoxy-7-phosphoheptulonate synthase: Smal_0784, Smal_3614.
Step 2: 2-Dehydro-3-deoxy-D-arabino-heptonate 7-phosphate <=> 3-Dehydroquinate. 2-Dehydro-3-deoxy-D-arabino-heptonate 7-phosphate <=> 3-Dehydroquinate + Orthophosphate (R03083, EC 4.2.3.4). Catalysed by 3-dehydroquinate synthase: Smal_3037.
Step 3: 3-Dehydroquinate <=> 3-Dehydroshikimate. 3-Dehydroquinate <=> 3-Dehydroshikimate + H2O (R03084, EC 4.2.1.10). Catalysed by 3-dehydroquinate dehydratase I: Smal_0182; 3-dehydroquinate dehydratase II: Smal_3646.
Step 4: 3-Dehydroshikimate <=> Shikimate. Shikimate + NADP+ <=> 3-Dehydroshikimate + NADPH + H+ (R02413, EC 1.1.1.25). Catalysed by shikimate dehydrogenase: Smal_3856.
Step 5: Shikimate <=> Shikimate 3-phosphate. ATP + Shikimate <=> ADP + Shikimate 3-phosphate (R02412, EC 2.7.1.71). Catalysed by shikimate kinase: Smal_3036.
Step 6: Shikimate 3-phosphate <=> 5-O-(1-Carboxyvinyl)-3-phosphoshikimate. Phosphoenolpyruvate + Shikimate 3-phosphate <=> Orthophosphate + 5-O-(1-Carboxyvinyl)-3-phosphoshikimate (R03460, EC 2.5.1.19). Catalysed by 3-phosphoshikimate 1-carboxyvinyltransferase: Smal_2538.
Step 7: 5-O-(1-Carboxyvinyl)-3-phosphoshikimate <=> Chorismate. 5-O-(1-Carboxyvinyl)-3-phosphoshikimate <=> Chorismate + Orthophosphate (R01714, EC 4.2.3.5). Catalysed by chorismate synthase: Smal_2856.

UDP-MurNAc biosynthesis, Fru-6P => UDP-MurNAc (module M00995, complete in this genome)
Step 1: D-Fructose 6-phosphate <=> D-Glucosamine 6-phosphate. L-Glutamine + D-Fructose 6-phosphate <=> L-Glutamate + D-Glucosamine 6-phosphate (R00768, EC 2.6.1.16). Catalysed by glutamine---fructose-6-phosphate transaminase (isomerizing): Smal_0507, Smal_3422, Smal_3499.
Step 2: D-Glucosamine 6-phosphate <=> alpha-D-Glucosamine 1-phosphate. alpha-D-Glucosamine 1-phosphate <=> D-Glucosamine 6-phosphate (R02060, EC 5.4.2.10). Catalysed by phosphoglucosamine mutase: Smal_2839.
Step 3: alpha-D-Glucosamine 1-phosphate <=> N-Acetyl-alpha-D-glucosamine 1-phosphate. Acetyl-CoA + alpha-D-Glucosamine 1-phosphate <=> CoA + N-Acetyl-alpha-D-glucosamine 1-phosphate (R05332, EC 2.3.1.157). Catalysed by bifunctional UDP-N-acetylglucosamine pyrophosphorylase / glucosamine-1-phosphate N-acetyltransferase: Smal_3508.
Step 4: N-Acetyl-alpha-D-glucosamine 1-phosphate <=> UDP-N-acetyl-alpha-D-glucosamine. UTP + N-Acetyl-alpha-D-glucosamine 1-phosphate <=> Diphosphate + UDP-N-acetyl-alpha-D-glucosamine (R00416, EC 2.7.7.23). Catalysed by bifunctional UDP-N-acetylglucosamine pyrophosphorylase / glucosamine-1-phosphate N-acetyltransferase: Smal_3508.
Step 5: UDP-N-acetyl-alpha-D-glucosamine <=> UDP-N-acetyl-3-(1-carboxyvinyl)-D-glucosamine. Phosphoenolpyruvate + UDP-N-acetyl-alpha-D-glucosamine <=> UDP-N-acetyl-3-(1-carboxyvinyl)-D-glucosamine + Orthophosphate (R00660, EC 2.5.1.7). Catalysed by UDP-N-acetylglucosamine 1-carboxyvinyltransferase: Smal_0961.
Step 6: UDP-N-acetyl-3-(1-carboxyvinyl)-D-glucosamine <=> UDP-N-acetylmuramate. UDP-N-acetylmuramate + NAD+ <=> UDP-N-acetyl-3-(1-carboxyvinyl)-D-glucosamine + NADH + H+ (R03191, EC 1.3.1.98). Catalysed by UDP-N-acetylmuramate dehydrogenase: Smal_1723. Alternatively: UDP-N-acetylmuramate + NADP+ <=> UDP-N-acetyl-3-(1-carboxyvinyl)-D-glucosamine + NADPH + H+ (R03192, EC 1.3.1.98). Catalysed by UDP-N-acetylmuramate dehydrogenase: Smal_1723.

Tryptophan biosynthesis, chorismate => tryptophan (module M00023, complete in this genome)
Step 1: Chorismate <=> Anthranilate. Chorismate + Ammonia <=> Anthranilate + Pyruvate + H2O (R00985, EC 4.1.3.27). Catalysed by anthranilate synthase component I: Smal_3722; anthranilate synthase component II: Smal_3720. Alternatively: Chorismate + L-Glutamine <=> Anthranilate + Pyruvate + L-Glutamate (R00986, EC 4.1.3.27). Catalysed by anthranilate synthase component I: Smal_3722; anthranilate synthase component II: Smal_3720.
Step 2: Anthranilate <=> N-(5-Phospho-D-ribosyl)anthranilate. N-(5-Phospho-D-ribosyl)anthranilate + Diphosphate <=> Anthranilate + 5-Phospho-alpha-D-ribose 1-diphosphate (R01073, EC 2.4.2.18). Catalysed by anthranilate phosphoribosyltransferase: Smal_3719.
Step 3: N-(5-Phospho-D-ribosyl)anthranilate <=> 1-(2-Carboxyphenylamino)-1-deoxy-D-ribulose 5-phosphate (R03509, EC 5.3.1.24). Catalysed by phosphoribosylanthranilate isomerase: Smal_2850.
Step 4: 1-(2-Carboxyphenylamino)-1-deoxy-D-ribulose 5-phosphate <=> Indoleglycerol phosphate. 1-(2-Carboxyphenylamino)-1-deoxy-D-ribulose 5-phosphate <=> Indoleglycerol phosphate + CO2 + H2O (R03508, EC 4.1.1.48). Catalysed by indole-3-glycerol phosphate synthase: Smal_3718.
